# Cardiolipin Biosynthesis CL(10:0/10:0/13:0/20:0) (SMP0175381, PW177073)

Organism: Homo sapiens
Category: Metabolic

## Summary
Cardiolipin (CL) is an important component of the inner mitochondrial membrane where it constitutes about 20% of the total lipid composition. It is essential for the optimal function of numerous enzymes that are involved in mitochondrial energy metabolism (Wikipedia). Cardiolipin biosynthesis occurs mainly in the mitochondria, but there also exists an alternative synthesis route for CDP-diacylglycerol that takes place in the endoplasmic reticulum. This second route may supplement this pathway. All membrane-localized enzymes are coloured dark green in the image. First, dihydroxyacetone phosphate (or glycerone phosphate) from glycolysis is used by the cytosolic enzyme glycerol-3-phosphate dehydrogenase [NAD(+)] to synthesize sn-glycerol 3-phosphate. Second, the mitochondrial outer membrane enzyme glycerol-3-phosphate acyltransferase esterifies an acyl-group to the sn-1 position of sn-glycerol 3-phosphate to form 1-acyl-sn-glycerol 3-phosphate (lysophosphatidic acid or LPA). Third, the enzyme 1-acyl-sn-glycerol-3-phosphate acyltransferase converts LPA into phosphatidic acid (PA or 1,2-diacyl-sn-glycerol 3-phosphate) by esterifying an acyl-group to the sn-2 position of the glycerol backbone. PA is then transferred to the inner mitochondrial membrane to continue cardiolipin synthesis. Fourth, magnesium-dependent phosphatidate cytidylyltransferase catalyzes the conversion of PA into CDP-diacylglycerol. Fifth, CDP-diacylglycerol--glycerol-3-phosphate 3-phosphatidyltransferase synthesizes phosphatidylglycerophosphate (PGP). Sixth, phosphatidylglycerophosphatase and protein-tyrosine phosphatase dephosphorylates PGP to form phosphatidylglycerol (PG). Last, cardiolipin synthase catalyzes the synthesis of cardiolipin by transferring a phosphatidyl group from a second CDP-diacylglycerol to PG. It requires a divalent metal cation cofactor.

## Proteins
Glycerol-3-phosphate dehydrogenase [NAD(+)], cytoplasmic (GPD1, P21695); 1-Acyl-sn-glycerol-3-phosphate acyltransferase epsilon (AGPAT5, Q9NUQ2); Phosphatidate cytidylyltransferase 2 (CDS2, O95674); CDP-diacylglycerol--glycerol-3-phosphate 3-phosphatidyltransferase, mitochondrial (PGS1, Q32NB8); Phosphatidylglycerophosphatase and protein-tyrosine phosphatase 1 (PTPMT1, Q8WUK0); Cardiolipin synthase (CRLS1, Q9UJA2); Glycerol-3-phosphate acyltransferase

## Genes in the diagram
GPAM

## Metabolites
CDP-DG(10:0/10:0); Coenzyme A; Cytidine monophosphate; Cytidine triphosphate; Decanoyl-CoA; Dihydroxyacetone phosphate; Glycerol 3-phosphate; Hydrogen Ion; LysoPA(10:0/0:0); NAD; NADH; PA(10:0/10:0); PG(16:0/16:0); PGP(10:0/10:0); Phosphate; Pyrophosphate; Water

## Reactions among these elements
1. Dihydroxyacetone phosphate + NADH => Glycerol 3-phosphate + NAD; catalysed by Glycerol-3-phosphate dehydrogenase [NAD(+)], cytoplasmic (GPD1)
2. Decanoyl-CoA + Glycerol 3-phosphate => Coenzyme A + LysoPA(10:0/0:0); catalysed by Glycerol-3-phosphate acyltransferase (GPAM), glycerol-3-phosphate acyltransferase
3. LysoPA(10:0/0:0) + Decanoyl-CoA => Coenzyme A + PA(10:0/10:0); catalysed by 1-Acyl-sn-glycerol-3-phosphate acyltransferase epsilon

## References
PMID 16678169, PMID 21173190, PMID 22409430, PMID 18238778, PMID 16460752, PMID 24549054, PMID 7772607, PMID 14702039, PMID 17974005